Cardiolipin synthase (CRLS1, UniProt Q9UJA2) (part 96 of 108)

Organism: Homo sapiens

Reactions catalysed:
PG(i-13:0/i-22:0) + CDP-DG(i-18:0/a-25:0) => CL(i-13:0/i-22:0/i-18:0/a-25:0) + Cytidine monophosphate
PG(i-13:0/i-22:0) + CDP-DG(i-18:0/i-12:0) => CL(i-13:0/i-22:0/i-18:0/i-12:0) + Cytidine monophosphate
PG(i-13:0/i-22:0) + CDP-DG(i-18:0/i-13:0) => CL(i-13:0/i-22:0/i-18:0/i-13:0) + Cytidine monophosphate
PG(i-13:0/i-22:0) + CDP-DG(i-18:0/i-14:0) => CL(i-13:0/i-22:0/i-18:0/i-14:0) + Cytidine monophosphate
PG(i-13:0/i-22:0) + CDP-DG(i-18:0/i-15:0) => CL(i-13:0/i-22:0/i-18:0/i-15:0) + Cytidine monophosphate
PG(i-13:0/i-22:0) + CDP-DG(i-18:0/i-16:0) => CL(i-13:0/i-22:0/i-18:0/i-16:0) + Cytidine monophosphate
PG(i-13:0/i-22:0) + CDP-DG(i-18:0/i-17:0) => CL(i-13:0/i-22:0/i-18:0/i-17:0) + Cytidine monophosphate
PG(i-13:0/i-22:0) + CDP-DG(i-18:0/i-18:0) => CL(i-13:0/i-22:0/i-18:0/i-18:0) + Cytidine monophosphate
PG(i-13:0/i-22:0) + CDP-DG(i-18:0/i-19:0) => CL(i-13:0/i-22:0/i-18:0/i-19:0) + Cytidine monophosphate
PG(i-13:0/i-22:0) + CDP-DG(i-18:0/i-20:0) => CL(i-13:0/i-22:0/i-18:0/i-20:0) + Cytidine monophosphate
PG(i-13:0/i-22:0) + CDP-DG(i-18:0/i-21:0) => CL(i-13:0/i-22:0/i-18:0/i-21:0) + Cytidine monophosphate
PG(i-13:0/i-22:0) + CDP-DG(i-18:0/i-22:0) => CL(i-13:0/i-22:0/i-18:0/i-22:0) + Cytidine monophosphate
PG(i-13:0/i-22:0) + CDP-DG(i-18:0/i-24:0) => CL(i-13:0/i-22:0/i-18:0/i-24:0) + Cytidine monophosphate
PG(i-13:0/i-22:0) + CDP-DG(i-19:0/18:2(9Z,11Z)) => CL(i-13:0/i-22:0/i-19:0/18:2(9Z,11Z)) + Cytidine monophosphate
PG(i-13:0/i-22:0) + CDP-DG(i-19:0/a-13:0) => CL(i-13:0/i-22:0/i-19:0/a-13:0) + Cytidine monophosphate
PG(i-13:0/i-22:0) + CDP-DG(i-19:0/a-15:0) => CL(i-13:0/i-22:0/i-19:0/a-15:0) + Cytidine monophosphate
PG(i-13:0/i-22:0) + CDP-DG(i-19:0/a-17:0) => CL(i-13:0/i-22:0/i-19:0/a-17:0) + Cytidine monophosphate
PG(i-13:0/i-22:0) + CDP-DG(i-19:0/a-21:0) => CL(i-13:0/i-22:0/i-19:0/a-21:0) + Cytidine monophosphate
PG(i-13:0/i-22:0) + CDP-DG(i-19:0/a-25:0) => CL(i-13:0/i-22:0/i-19:0/a-25:0) + Cytidine monophosphate
PG(i-13:0/i-22:0) + CDP-DG(i-19:0/i-12:0) => CL(i-13:0/i-22:0/i-19:0/i-12:0) + Cytidine monophosphate
PG(i-13:0/i-22:0) + CDP-DG(i-19:0/i-13:0) => CL(i-13:0/i-22:0/i-19:0/i-13:0) + Cytidine monophosphate
PG(i-13:0/i-22:0) + CDP-DG(i-19:0/i-14:0) => CL(i-13:0/i-22:0/i-19:0/i-14:0) + Cytidine monophosphate
PG(i-13:0/i-22:0) + CDP-DG(i-19:0/i-15:0) => CL(i-13:0/i-22:0/i-19:0/i-15:0) + Cytidine monophosphate
PG(i-13:0/i-22:0) + CDP-DG(i-19:0/i-16:0) => CL(i-13:0/i-22:0/i-19:0/i-16:0) + Cytidine monophosphate
PG(i-13:0/i-22:0) + CDP-DG(i-19:0/i-17:0) => CL(i-13:0/i-22:0/i-19:0/i-17:0) + Cytidine monophosphate
PG(i-13:0/i-22:0) + CDP-DG(i-19:0/i-18:0) => CL(i-13:0/i-22:0/i-19:0/i-18:0) + Cytidine monophosphate
PG(i-13:0/i-22:0) + CDP-DG(i-19:0/i-19:0) => CL(i-13:0/i-22:0/i-19:0/i-19:0) + Cytidine monophosphate
PG(i-13:0/i-22:0) + CDP-DG(i-19:0/i-20:0) => CL(i-13:0/i-22:0/i-19:0/i-20:0) + Cytidine monophosphate
PG(i-13:0/i-22:0) + CDP-DG(i-19:0/i-21:0) => CL(i-13:0/i-22:0/i-19:0/i-21:0) + Cytidine monophosphate
PG(i-13:0/i-22:0) + CDP-DG(i-19:0/i-22:0) => CL(i-13:0/i-22:0/i-19:0/i-22:0) + Cytidine monophosphate
PG(i-13:0/i-22:0) + CDP-DG(i-19:0/i-24:0) => CL(i-13:0/i-22:0/i-19:0/i-24:0) + Cytidine monophosphate
PG(i-13:0/i-22:0) + CDP-DG(i-20:0/18:2(9Z,11Z)) => CL(i-13:0/i-22:0/i-20:0/18:2(9Z,11Z)) + Cytidine monophosphate
PG(i-13:0/i-22:0) + CDP-DG(i-20:0/a-13:0) => CL(i-13:0/i-22:0/i-20:0/a-13:0) + Cytidine monophosphate
PG(i-13:0/i-22:0) + CDP-DG(i-20:0/a-15:0) => CL(i-13:0/i-22:0/i-20:0/a-15:0) + Cytidine monophosphate
PG(i-13:0/i-22:0) + CDP-DG(i-20:0/a-17:0) => CL(i-13:0/i-22:0/i-20:0/a-17:0) + Cytidine monophosphate
PG(i-13:0/i-22:0) + CDP-DG(i-20:0/a-21:0) => CL(i-13:0/i-22:0/i-20:0/a-21:0) + Cytidine monophosphate
PG(i-13:0/i-22:0) + CDP-DG(i-20:0/a-25:0) => CL(i-13:0/i-22:0/i-20:0/a-25:0) + Cytidine monophosphate
PG(i-13:0/i-22:0) + CDP-DG(i-20:0/i-12:0) => CL(i-13:0/i-22:0/i-20:0/i-12:0) + Cytidine monophosphate
PG(i-13:0/i-22:0) + CDP-DG(i-20:0/i-13:0) => CL(i-13:0/i-22:0/i-20:0/i-13:0) + Cytidine monophosphate
PG(i-13:0/i-22:0) + CDP-DG(i-20:0/i-14:0) => CL(i-13:0/i-22:0/i-20:0/i-14:0) + Cytidine monophosphate
PG(i-13:0/i-22:0) + CDP-DG(i-20:0/i-15:0) => CL(i-13:0/i-22:0/i-20:0/i-15:0) + Cytidine monophosphate
PG(i-13:0/i-22:0) + CDP-DG(i-20:0/i-16:0) => CL(i-13:0/i-22:0/i-20:0/i-16:0) + Cytidine monophosphate
PG(i-13:0/i-22:0) + CDP-DG(i-20:0/i-17:0) => CL(i-13:0/i-22:0/i-20:0/i-17:0) + Cytidine monophosphate
PG(i-13:0/i-22:0) + CDP-DG(i-20:0/i-18:0) => CL(i-13:0/i-22:0/i-20:0/i-18:0) + Cytidine monophosphate
PG(i-13:0/i-22:0) + CDP-DG(i-20:0/i-19:0) => CL(i-13:0/i-22:0/i-20:0/i-19:0) + Cytidine monophosphate
PG(i-13:0/i-22:0) + CDP-DG(i-20:0/i-20:0) => CL(i-13:0/i-22:0/i-20:0/i-20:0) + Cytidine monophosphate
PG(i-13:0/i-22:0) + CDP-DG(i-20:0/i-21:0) => CL(i-13:0/i-22:0/i-20:0/i-21:0) + Cytidine monophosphate
PG(i-13:0/i-22:0) + CDP-DG(i-20:0/i-22:0) => CL(i-13:0/i-22:0/i-20:0/i-22:0) + Cytidine monophosphate
PG(i-13:0/i-22:0) + CDP-DG(i-20:0/i-24:0) => CL(i-13:0/i-22:0/i-20:0/i-24:0) + Cytidine monophosphate
PG(i-13:0/i-22:0) + CDP-DG(i-21:0/18:2(9Z,11Z)) => CL(i-13:0/i-22:0/i-21:0/18:2(9Z,11Z)) + Cytidine monophosphate
PG(i-13:0/i-22:0) + CDP-DG(i-21:0/a-13:0) => CL(i-13:0/i-22:0/i-21:0/a-13:0) + Cytidine monophosphate
PG(i-13:0/i-22:0) + CDP-DG(i-21:0/a-15:0) => CL(i-13:0/i-22:0/i-21:0/a-15:0) + Cytidine monophosphate
PG(i-13:0/i-22:0) + CDP-DG(i-21:0/a-17:0) => CL(i-13:0/i-22:0/i-21:0/a-17:0) + Cytidine monophosphate
PG(i-13:0/i-22:0) + CDP-DG(i-21:0/a-21:0) => CL(i-13:0/i-22:0/i-21:0/a-21:0) + Cytidine monophosphate
PG(i-13:0/i-22:0) + CDP-DG(i-21:0/a-25:0) => CL(i-13:0/i-22:0/i-21:0/a-25:0) + Cytidine monophosphate
PG(i-13:0/i-22:0) + CDP-DG(i-21:0/i-12:0) => CL(i-13:0/i-22:0/i-21:0/i-12:0) + Cytidine monophosphate
PG(i-13:0/i-22:0) + CDP-DG(i-21:0/i-13:0) => CL(i-13:0/i-22:0/i-21:0/i-13:0) + Cytidine monophosphate
PG(i-13:0/i-22:0) + CDP-DG(i-21:0/i-14:0) => CL(i-13:0/i-22:0/i-21:0/i-14:0) + Cytidine monophosphate
PG(i-13:0/i-22:0) + CDP-DG(i-21:0/i-15:0) => CL(i-13:0/i-22:0/i-21:0/i-15:0) + Cytidine monophosphate
PG(i-13:0/i-22:0) + CDP-DG(i-21:0/i-16:0) => CL(i-13:0/i-22:0/i-21:0/i-16:0) + Cytidine monophosphate
PG(i-13:0/i-22:0) + CDP-DG(i-21:0/i-17:0) => CL(i-13:0/i-22:0/i-21:0/i-17:0) + Cytidine monophosphate
PG(i-13:0/i-22:0) + CDP-DG(i-21:0/i-18:0) => CL(i-13:0/i-22:0/i-21:0/i-18:0) + Cytidine monophosphate
PG(i-13:0/i-22:0) + CDP-DG(i-21:0/i-19:0) => CL(i-13:0/i-22:0/i-21:0/i-19:0) + Cytidine monophosphate
PG(i-13:0/i-22:0) + CDP-DG(i-21:0/i-20:0) => CL(i-13:0/i-22:0/i-21:0/i-20:0) + Cytidine monophosphate
PG(i-13:0/i-22:0) + CDP-DG(i-21:0/i-21:0) => CL(i-13:0/i-22:0/i-21:0/i-21:0) + Cytidine monophosphate
PG(i-13:0/i-22:0) + CDP-DG(i-21:0/i-22:0) => CL(i-13:0/i-22:0/i-21:0/i-22:0) + Cytidine monophosphate
PG(i-13:0/i-22:0) + CDP-DG(i-21:0/i-24:0) => CL(i-13:0/i-22:0/i-21:0/i-24:0) + Cytidine monophosphate
PG(i-13:0/i-22:0) + CDP-DG(i-22:0/18:2(9Z,11Z)) => CL(i-13:0/i-22:0/i-22:0/18:2(9Z,11Z)) + Cytidine monophosphate
PG(i-13:0/i-22:0) + CDP-DG(i-22:0/a-13:0) => CL(i-13:0/i-22:0/i-22:0/a-13:0) + Cytidine monophosphate
PG(i-13:0/i-22:0) + CDP-DG(i-22:0/a-15:0) => CL(i-13:0/i-22:0/i-22:0/a-15:0) + Cytidine monophosphate
PG(i-13:0/i-22:0) + CDP-DG(i-22:0/a-17:0) => CL(i-13:0/i-22:0/i-22:0/a-17:0) + Cytidine monophosphate
PG(i-13:0/i-22:0) + CDP-DG(i-22:0/a-21:0) => CL(i-13:0/i-22:0/i-22:0/a-21:0) + Cytidine monophosphate
PG(i-13:0/i-22:0) + CDP-DG(i-22:0/a-25:0) => CL(i-13:0/i-22:0/i-22:0/a-25:0) + Cytidine monophosphate
PG(i-13:0/i-22:0) + CDP-DG(i-22:0/i-12:0) => CL(i-13:0/i-22:0/i-22:0/i-12:0) + Cytidine monophosphate
PG(i-13:0/i-22:0) + CDP-DG(i-22:0/i-13:0) => CL(i-13:0/i-22:0/i-22:0/i-13:0) + Cytidine monophosphate
PG(i-13:0/i-22:0) + CDP-DG(i-22:0/i-14:0) => CL(i-13:0/i-22:0/i-22:0/i-14:0) + Cytidine monophosphate
PG(i-13:0/i-22:0) + CDP-DG(i-22:0/i-15:0) => CL(i-13:0/i-22:0/i-22:0/i-15:0) + Cytidine monophosphate
PG(i-13:0/i-22:0) + CDP-DG(i-22:0/i-16:0) => CL(i-13:0/i-22:0/i-22:0/i-16:0) + Cytidine monophosphate
PG(i-13:0/i-22:0) + CDP-DG(i-22:0/i-17:0) => CL(i-13:0/i-22:0/i-22:0/i-17:0) + Cytidine monophosphate
PG(i-13:0/i-22:0) + CDP-DG(i-22:0/i-18:0) => CL(i-13:0/i-22:0/i-22:0/i-18:0) + Cytidine monophosphate
PG(i-13:0/i-22:0) + CDP-DG(i-22:0/i-19:0) => CL(i-13:0/i-22:0/i-22:0/i-19:0) + Cytidine monophosphate
PG(i-13:0/i-22:0) + CDP-DG(i-22:0/i-20:0) => CL(i-13:0/i-22:0/i-22:0/i-20:0) + Cytidine monophosphate
PG(i-13:0/i-22:0) + CDP-DG(i-22:0/i-21:0) => CL(i-13:0/i-22:0/i-22:0/i-21:0) + Cytidine monophosphate
PG(i-13:0/i-22:0) + CDP-DG(i-22:0/i-22:0) => CL(i-13:0/i-22:0/i-22:0/i-22:0) + Cytidine monophosphate
PG(i-13:0/i-22:0) + CDP-DG(i-22:0/i-24:0) => CL(i-13:0/i-22:0/i-22:0/i-24:0) + Cytidine monophosphate
PG(i-13:0/i-22:0) + CDP-DG(i-24:0/18:2(9Z,11Z)) => CL(i-13:0/i-22:0/i-24:0/18:2(9Z,11Z)) + Cytidine monophosphate
PG(i-13:0/i-22:0) + CDP-DG(i-24:0/a-13:0) => CL(i-13:0/i-22:0/i-24:0/a-13:0) + Cytidine monophosphate
PG(i-13:0/i-22:0) + CDP-DG(i-24:0/a-15:0) => CL(i-13:0/i-22:0/i-24:0/a-15:0) + Cytidine monophosphate
PG(i-13:0/i-22:0) + CDP-DG(i-24:0/a-17:0) => CL(i-13:0/i-22:0/i-24:0/a-17:0) + Cytidine monophosphate
PG(i-13:0/i-22:0) + CDP-DG(i-24:0/a-21:0) => CL(i-13:0/i-22:0/i-24:0/a-21:0) + Cytidine monophosphate
PG(i-13:0/i-22:0) + CDP-DG(i-24:0/a-25:0) => CL(i-13:0/i-22:0/i-24:0/a-25:0) + Cytidine monophosphate
PG(i-13:0/i-22:0) + CDP-DG(i-24:0/i-12:0) => CL(i-13:0/i-22:0/i-24:0/i-12:0) + Cytidine monophosphate
PG(i-13:0/i-22:0) + CDP-DG(i-24:0/i-13:0) => CL(i-13:0/i-22:0/i-24:0/i-13:0) + Cytidine monophosphate
PG(i-13:0/i-22:0) + CDP-DG(i-24:0/i-14:0) => CL(i-13:0/i-22:0/i-24:0/i-14:0) + Cytidine monophosphate
PG(i-13:0/i-22:0) + CDP-DG(i-24:0/i-15:0) => CL(i-13:0/i-22:0/i-24:0/i-15:0) + Cytidine monophosphate
PG(i-13:0/i-22:0) + CDP-DG(i-24:0/i-16:0) => CL(i-13:0/i-22:0/i-24:0/i-16:0) + Cytidine monophosphate
PG(i-13:0/i-22:0) + CDP-DG(i-24:0/i-17:0) => CL(i-13:0/i-22:0/i-24:0/i-17:0) + Cytidine monophosphate
PG(i-13:0/i-22:0) + CDP-DG(i-24:0/i-18:0) => CL(i-13:0/i-22:0/i-24:0/i-18:0) + Cytidine monophosphate
PG(i-13:0/i-22:0) + CDP-DG(i-24:0/i-19:0) => CL(i-13:0/i-22:0/i-24:0/i-19:0) + Cytidine monophosphate
PG(i-13:0/i-22:0) + CDP-DG(i-24:0/i-20:0) => CL(i-13:0/i-22:0/i-24:0/i-20:0) + Cytidine monophosphate
PG(i-13:0/i-22:0) + CDP-DG(i-24:0/i-21:0) => CL(i-13:0/i-22:0/i-24:0/i-21:0) + Cytidine monophosphate
PG(i-13:0/i-22:0) + CDP-DG(i-24:0/i-22:0) => CL(i-13:0/i-22:0/i-24:0/i-22:0) + Cytidine monophosphate
PG(i-13:0/i-22:0) + CDP-DG(i-24:0/i-24:0) => CL(i-13:0/i-22:0/i-24:0/i-24:0) + Cytidine monophosphate
PG(i-13:0/i-24:0) + CDP-DG(18:2(9Z,11Z)/18:2(9Z,11Z)) => CL(i-13:0/i-24:0/18:2(9Z,11Z)/18:2(9Z,11Z)) + Cytidine monophosphate
PG(i-13:0/i-24:0) + CDP-DG(18:2(9Z,11Z)/a-13:0) => CL(i-13:0/i-24:0/18:2(9Z,11Z)/a-13:0) + Cytidine monophosphate
PG(i-13:0/i-24:0) + CDP-DG(18:2(9Z,11Z)/a-15:0) => CL(i-13:0/i-24:0/18:2(9Z,11Z)/a-15:0) + Cytidine monophosphate
PG(i-13:0/i-24:0) + CDP-DG(18:2(9Z,11Z)/a-17:0) => CL(i-13:0/i-24:0/18:2(9Z,11Z)/a-17:0) + Cytidine monophosphate
PG(i-13:0/i-24:0) + CDP-DG(18:2(9Z,11Z)/a-21:0) => CL(i-13:0/i-24:0/18:2(9Z,11Z)/a-21:0) + Cytidine monophosphate
PG(i-13:0/i-24:0) + CDP-DG(18:2(9Z,11Z)/a-25:0) => CL(i-13:0/i-24:0/18:2(9Z,11Z)/a-25:0) + Cytidine monophosphate
PG(i-13:0/i-24:0) + CDP-DG(18:2(9Z,11Z)/i-12:0) => CL(i-13:0/i-24:0/18:2(9Z,11Z)/i-12:0) + Cytidine monophosphate
PG(i-13:0/i-24:0) + CDP-DG(18:2(9Z,11Z)/i-13:0) => CL(i-13:0/i-24:0/18:2(9Z,11Z)/i-13:0) + Cytidine monophosphate
PG(i-13:0/i-24:0) + CDP-DG(18:2(9Z,11Z)/i-14:0) => CL(i-13:0/i-24:0/18:2(9Z,11Z)/i-14:0) + Cytidine monophosphate
PG(i-13:0/i-24:0) + CDP-DG(18:2(9Z,11Z)/i-15:0) => CL(i-13:0/i-24:0/18:2(9Z,11Z)/i-15:0) + Cytidine monophosphate
PG(i-13:0/i-24:0) + CDP-DG(18:2(9Z,11Z)/i-16:0) => CL(i-13:0/i-24:0/18:2(9Z,11Z)/i-16:0) + Cytidine monophosphate
PG(i-13:0/i-24:0) + CDP-DG(18:2(9Z,11Z)/i-17:0) => CL(i-13:0/i-24:0/18:2(9Z,11Z)/i-17:0) + Cytidine monophosphate
PG(i-13:0/i-24:0) + CDP-DG(18:2(9Z,11Z)/i-18:0) => CL(i-13:0/i-24:0/18:2(9Z,11Z)/i-18:0) + Cytidine monophosphate
PG(i-13:0/i-24:0) + CDP-DG(18:2(9Z,11Z)/i-19:0) => CL(i-13:0/i-24:0/18:2(9Z,11Z)/i-19:0) + Cytidine monophosphate
PG(i-13:0/i-24:0) + CDP-DG(18:2(9Z,11Z)/i-20:0) => CL(i-13:0/i-24:0/18:2(9Z,11Z)/i-20:0) + Cytidine monophosphate
PG(i-13:0/i-24:0) + CDP-DG(18:2(9Z,11Z)/i-21:0) => CL(i-13:0/i-24:0/18:2(9Z,11Z)/i-21:0) + Cytidine monophosphate
PG(i-13:0/i-24:0) + CDP-DG(18:2(9Z,11Z)/i-22:0) => CL(i-13:0/i-24:0/18:2(9Z,11Z)/i-22:0) + Cytidine monophosphate
PG(i-13:0/i-24:0) + CDP-DG(18:2(9Z,11Z)/i-24:0) => CL(i-13:0/i-24:0/18:2(9Z,11Z)/i-24:0) + Cytidine monophosphate
PG(i-13:0/i-24:0) + CDP-DG(a-13:0/18:2(9Z,11Z)) => CL(i-13:0/i-24:0/a-13:0/18:2(9Z,11Z)) + Cytidine monophosphate
PG(i-13:0/i-24:0) + CDP-DG(a-13:0/a-13:0) => CL(i-13:0/i-24:0/a-13:0/a-13:0) + Cytidine monophosphate
PG(i-13:0/i-24:0) + CDP-DG(a-13:0/a-15:0) => CL(i-13:0/i-24:0/a-13:0/a-15:0) + Cytidine monophosphate
PG(i-13:0/i-24:0) + CDP-DG(a-13:0/a-17:0) => CL(i-13:0/i-24:0/a-13:0/a-17:0) + Cytidine monophosphate
PG(i-13:0/i-24:0) + CDP-DG(a-13:0/a-21:0) => CL(i-13:0/i-24:0/a-13:0/a-21:0) + Cytidine monophosphate
PG(i-13:0/i-24:0) + CDP-DG(a-13:0/a-25:0) => CL(i-13:0/i-24:0/a-13:0/a-25:0) + Cytidine monophosphate
PG(i-13:0/i-24:0) + CDP-DG(a-13:0/i-12:0) => CL(i-13:0/i-24:0/a-13:0/i-12:0) + Cytidine monophosphate
PG(i-13:0/i-24:0) + CDP-DG(a-13:0/i-13:0) => CL(i-13:0/i-24:0/a-13:0/i-13:0) + Cytidine monophosphate
PG(i-13:0/i-24:0) + CDP-DG(a-13:0/i-14:0) => CL(i-13:0/i-24:0/a-13:0/i-14:0) + Cytidine monophosphate
PG(i-13:0/i-24:0) + CDP-DG(a-13:0/i-15:0) => CL(i-13:0/i-24:0/a-13:0/i-15:0) + Cytidine monophosphate
PG(i-13:0/i-24:0) + CDP-DG(a-13:0/i-16:0) => CL(i-13:0/i-24:0/a-13:0/i-16:0) + Cytidine monophosphate
PG(i-13:0/i-24:0) + CDP-DG(a-13:0/i-17:0) => CL(i-13:0/i-24:0/a-13:0/i-17:0) + Cytidine monophosphate
PG(i-13:0/i-24:0) + CDP-DG(a-13:0/i-18:0) => CL(i-13:0/i-24:0/a-13:0/i-18:0) + Cytidine monophosphate
PG(i-13:0/i-24:0) + CDP-DG(a-13:0/i-19:0) => CL(i-13:0/i-24:0/a-13:0/i-19:0) + Cytidine monophosphate
PG(i-13:0/i-24:0) + CDP-DG(a-13:0/i-20:0) => CL(i-13:0/i-24:0/a-13:0/i-20:0) + Cytidine monophosphate
PG(i-13:0/i-24:0) + CDP-DG(a-13:0/i-21:0) => CL(i-13:0/i-24:0/a-13:0/i-21:0) + Cytidine monophosphate
PG(i-13:0/i-24:0) + CDP-DG(a-13:0/i-22:0) => CL(i-13:0/i-24:0/a-13:0/i-22:0) + Cytidine monophosphate
PG(i-13:0/i-24:0) + CDP-DG(a-13:0/i-24:0) => CL(i-13:0/i-24:0/a-13:0/i-24:0) + Cytidine monophosphate
PG(i-13:0/i-24:0) + CDP-DG(a-15:0/18:2(9Z,11Z)) => CL(i-13:0/i-24:0/a-15:0/18:2(9Z,11Z)) + Cytidine monophosphate
PG(i-13:0/i-24:0) + CDP-DG(a-15:0/a-13:0) => CL(i-13:0/i-24:0/a-15:0/a-13:0) + Cytidine monophosphate
PG(i-13:0/i-24:0) + CDP-DG(a-15:0/a-15:0) => CL(i-13:0/i-24:0/a-15:0/a-15:0) + Cytidine monophosphate
PG(i-13:0/i-24:0) + CDP-DG(a-15:0/a-17:0) => CL(i-13:0/i-24:0/a-15:0/a-17:0) + Cytidine monophosphate
PG(i-13:0/i-24:0) + CDP-DG(a-15:0/a-21:0) => CL(i-13:0/i-24:0/a-15:0/a-21:0) + Cytidine monophosphate
PG(i-13:0/i-24:0) + CDP-DG(a-15:0/a-25:0) => CL(i-13:0/i-24:0/a-15:0/a-25:0) + Cytidine monophosphate
PG(i-13:0/i-24:0) + CDP-DG(a-15:0/i-12:0) => CL(i-13:0/i-24:0/a-15:0/i-12:0) + Cytidine monophosphate
PG(i-13:0/i-24:0) + CDP-DG(a-15:0/i-13:0) => CL(i-13:0/i-24:0/a-15:0/i-13:0) + Cytidine monophosphate
PG(i-13:0/i-24:0) + CDP-DG(a-15:0/i-14:0) => CL(i-13:0/i-24:0/a-15:0/i-14:0) + Cytidine monophosphate
PG(i-13:0/i-24:0) + CDP-DG(a-15:0/i-15:0) => CL(i-13:0/i-24:0/a-15:0/i-15:0) + Cytidine monophosphate
PG(i-13:0/i-24:0) + CDP-DG(a-15:0/i-16:0) => CL(i-13:0/i-24:0/a-15:0/i-16:0) + Cytidine monophosphate
PG(i-13:0/i-24:0) + CDP-DG(a-15:0/i-17:0) => CL(i-13:0/i-24:0/a-15:0/i-17:0) + Cytidine monophosphate
PG(i-13:0/i-24:0) + CDP-DG(a-15:0/i-18:0) => CL(i-13:0/i-24:0/a-15:0/i-18:0) + Cytidine monophosphate
PG(i-13:0/i-24:0) + CDP-DG(a-15:0/i-19:0) => CL(i-13:0/i-24:0/a-15:0/i-19:0) + Cytidine monophosphate
PG(i-13:0/i-24:0) + CDP-DG(a-15:0/i-20:0) => CL(i-13:0/i-24:0/a-15:0/i-20:0) + Cytidine monophosphate
PG(i-13:0/i-24:0) + CDP-DG(a-15:0/i-21:0) => CL(i-13:0/i-24:0/a-15:0/i-21:0) + Cytidine monophosphate
PG(i-13:0/i-24:0) + CDP-DG(a-15:0/i-22:0) => CL(i-13:0/i-24:0/a-15:0/i-22:0) + Cytidine monophosphate
PG(i-13:0/i-24:0) + CDP-DG(a-15:0/i-24:0) => CL(i-13:0/i-24:0/a-15:0/i-24:0) + Cytidine monophosphate
PG(i-13:0/i-24:0) + CDP-DG(a-17:0/18:2(9Z,11Z)) => CL(i-13:0/i-24:0/a-17:0/18:2(9Z,11Z)) + Cytidine monophosphate
PG(i-13:0/i-24:0) + CDP-DG(a-17:0/a-13:0) => CL(i-13:0/i-24:0/a-17:0/a-13:0) + Cytidine monophosphate
PG(i-13:0/i-24:0) + CDP-DG(a-17:0/a-15:0) => CL(i-13:0/i-24:0/a-17:0/a-15:0) + Cytidine monophosphate
PG(i-13:0/i-24:0) + CDP-DG(a-17:0/a-17:0) => CL(i-13:0/i-24:0/a-17:0/a-17:0) + Cytidine monophosphate
PG(i-13:0/i-24:0) + CDP-DG(a-17:0/a-21:0) => CL(i-13:0/i-24:0/a-17:0/a-21:0) + Cytidine monophosphate
PG(i-13:0/i-24:0) + CDP-DG(a-17:0/a-25:0) => CL(i-13:0/i-24:0/a-17:0/a-25:0) + Cytidine monophosphate
PG(i-13:0/i-24:0) + CDP-DG(a-17:0/i-12:0) => CL(i-13:0/i-24:0/a-17:0/i-12:0) + Cytidine monophosphate
PG(i-13:0/i-24:0) + CDP-DG(a-17:0/i-13:0) => CL(i-13:0/i-24:0/a-17:0/i-13:0) + Cytidine monophosphate
PG(i-13:0/i-24:0) + CDP-DG(a-17:0/i-14:0) => CL(i-13:0/i-24:0/a-17:0/i-14:0) + Cytidine monophosphate
PG(i-13:0/i-24:0) + CDP-DG(a-17:0/i-15:0) => CL(i-13:0/i-24:0/a-17:0/i-15:0) + Cytidine monophosphate
PG(i-13:0/i-24:0) + CDP-DG(a-17:0/i-16:0) => CL(i-13:0/i-24:0/a-17:0/i-16:0) + Cytidine monophosphate
PG(i-13:0/i-24:0) + CDP-DG(a-17:0/i-17:0) => CL(i-13:0/i-24:0/a-17:0/i-17:0) + Cytidine monophosphate
PG(i-13:0/i-24:0) + CDP-DG(a-17:0/i-18:0) => CL(i-13:0/i-24:0/a-17:0/i-18:0) + Cytidine monophosphate
PG(i-13:0/i-24:0) + CDP-DG(a-17:0/i-19:0) => CL(i-13:0/i-24:0/a-17:0/i-19:0) + Cytidine monophosphate
PG(i-13:0/i-24:0) + CDP-DG(a-17:0/i-20:0) => CL(i-13:0/i-24:0/a-17:0/i-20:0) + Cytidine monophosphate
PG(i-13:0/i-24:0) + CDP-DG(a-17:0/i-21:0) => CL(i-13:0/i-24:0/a-17:0/i-21:0) + Cytidine monophosphate
PG(i-13:0/i-24:0) + CDP-DG(a-17:0/i-22:0) => CL(i-13:0/i-24:0/a-17:0/i-22:0) + Cytidine monophosphate
PG(i-13:0/i-24:0) + CDP-DG(a-17:0/i-24:0) => CL(i-13:0/i-24:0/a-17:0/i-24:0) + Cytidine monophosphate
PG(i-13:0/i-24:0) + CDP-DG(a-21:0/18:2(9Z,11Z)) => CL(i-13:0/i-24:0/a-21:0/18:2(9Z,11Z)) + Cytidine monophosphate
PG(i-13:0/i-24:0) + CDP-DG(a-21:0/a-13:0) => CL(i-13:0/i-24:0/a-21:0/a-13:0) + Cytidine monophosphate
PG(i-13:0/i-24:0) + CDP-DG(a-21:0/a-15:0) => CL(i-13:0/i-24:0/a-21:0/a-15:0) + Cytidine monophosphate
PG(i-13:0/i-24:0) + CDP-DG(a-21:0/a-17:0) => CL(i-13:0/i-24:0/a-21:0/a-17:0) + Cytidine monophosphate
PG(i-13:0/i-24:0) + CDP-DG(a-21:0/a-21:0) => CL(i-13:0/i-24:0/a-21:0/a-21:0) + Cytidine monophosphate
PG(i-13:0/i-24:0) + CDP-DG(a-21:0/a-25:0) => CL(i-13:0/i-24:0/a-21:0/a-25:0) + Cytidine monophosphate
PG(i-13:0/i-24:0) + CDP-DG(a-21:0/i-12:0) => CL(i-13:0/i-24:0/a-21:0/i-12:0) + Cytidine monophosphate
PG(i-13:0/i-24:0) + CDP-DG(a-21:0/i-13:0) => CL(i-13:0/i-24:0/a-21:0/i-13:0) + Cytidine monophosphate
PG(i-13:0/i-24:0) + CDP-DG(a-21:0/i-14:0) => CL(i-13:0/i-24:0/a-21:0/i-14:0) + Cytidine monophosphate
PG(i-13:0/i-24:0) + CDP-DG(a-21:0/i-15:0) => CL(i-13:0/i-24:0/a-21:0/i-15:0) + Cytidine monophosphate
PG(i-13:0/i-24:0) + CDP-DG(a-21:0/i-16:0) => CL(i-13:0/i-24:0/a-21:0/i-16:0) + Cytidine monophosphate
PG(i-13:0/i-24:0) + CDP-DG(a-21:0/i-17:0) => CL(i-13:0/i-24:0/a-21:0/i-17:0) + Cytidine monophosphate
PG(i-13:0/i-24:0) + CDP-DG(a-21:0/i-18:0) => CL(i-13:0/i-24:0/a-21:0/i-18:0) + Cytidine monophosphate
PG(i-13:0/i-24:0) + CDP-DG(a-21:0/i-19:0) => CL(i-13:0/i-24:0/a-21:0/i-19:0) + Cytidine monophosphate
PG(i-13:0/i-24:0) + CDP-DG(a-21:0/i-20:0) => CL(i-13:0/i-24:0/a-21:0/i-20:0) + Cytidine monophosphate
PG(i-13:0/i-24:0) + CDP-DG(a-21:0/i-21:0) => CL(i-13:0/i-24:0/a-21:0/i-21:0) + Cytidine monophosphate
PG(i-13:0/i-24:0) + CDP-DG(a-21:0/i-22:0) => CL(i-13:0/i-24:0/a-21:0/i-22:0) + Cytidine monophosphate
PG(i-13:0/i-24:0) + CDP-DG(a-21:0/i-24:0) => CL(i-13:0/i-24:0/a-21:0/i-24:0) + Cytidine monophosphate
PG(i-13:0/i-24:0) + CDP-DG(a-25:0/18:2(9Z,11Z)) => CL(i-13:0/i-24:0/a-25:0/18:2(9Z,11Z)) + Cytidine monophosphate
PG(i-13:0/i-24:0) + CDP-DG(a-25:0/a-13:0) => CL(i-13:0/i-24:0/a-25:0/a-13:0) + Cytidine monophosphate
PG(i-13:0/i-24:0) + CDP-DG(a-25:0/a-15:0) => CL(i-13:0/i-24:0/a-25:0/a-15:0) + Cytidine monophosphate
PG(i-13:0/i-24:0) + CDP-DG(a-25:0/a-17:0) => CL(i-13:0/i-24:0/a-25:0/a-17:0) + Cytidine monophosphate
PG(i-13:0/i-24:0) + CDP-DG(a-25:0/a-21:0) => CL(i-13:0/i-24:0/a-25:0/a-21:0) + Cytidine monophosphate
PG(i-13:0/i-24:0) + CDP-DG(a-25:0/a-25:0) => CL(i-13:0/i-24:0/a-25:0/a-25:0) + Cytidine monophosphate
PG(i-13:0/i-24:0) + CDP-DG(a-25:0/i-12:0) => CL(i-13:0/i-24:0/a-25:0/i-12:0) + Cytidine monophosphate
PG(i-13:0/i-24:0) + CDP-DG(a-25:0/i-13:0) => CL(i-13:0/i-24:0/a-25:0/i-13:0) + Cytidine monophosphate
PG(i-13:0/i-24:0) + CDP-DG(a-25:0/i-14:0) => CL(i-13:0/i-24:0/a-25:0/i-14:0) + Cytidine monophosphate
PG(i-13:0/i-24:0) + CDP-DG(a-25:0/i-15:0) => CL(i-13:0/i-24:0/a-25:0/i-15:0) + Cytidine monophosphate
PG(i-13:0/i-24:0) + CDP-DG(a-25:0/i-16:0) => CL(i-13:0/i-24:0/a-25:0/i-16:0) + Cytidine monophosphate
PG(i-13:0/i-24:0) + CDP-DG(a-25:0/i-17:0) => CL(i-13:0/i-24:0/a-25:0/i-17:0) + Cytidine monophosphate
PG(i-13:0/i-24:0) + CDP-DG(a-25:0/i-18:0) => CL(i-13:0/i-24:0/a-25:0/i-18:0) + Cytidine monophosphate
PG(i-13:0/i-24:0) + CDP-DG(a-25:0/i-19:0) => CL(i-13:0/i-24:0/a-25:0/i-19:0) + Cytidine monophosphate
PG(i-13:0/i-24:0) + CDP-DG(a-25:0/i-20:0) => CL(i-13:0/i-24:0/a-25:0/i-20:0) + Cytidine monophosphate
PG(i-13:0/i-24:0) + CDP-DG(a-25:0/i-21:0) => CL(i-13:0/i-24:0/a-25:0/i-21:0) + Cytidine monophosphate
PG(i-13:0/i-24:0) + CDP-DG(a-25:0/i-22:0) => CL(i-13:0/i-24:0/a-25:0/i-22:0) + Cytidine monophosphate
PG(i-13:0/i-24:0) + CDP-DG(a-25:0/i-24:0) => CL(i-13:0/i-24:0/a-25:0/i-24:0) + Cytidine monophosphate
PG(i-13:0/i-24:0) + CDP-DG(i-12:0/18:2(9Z,11Z)) => CL(i-13:0/i-24:0/i-12:0/18:2(9Z,11Z)) + Cytidine monophosphate
PG(i-13:0/i-24:0) + CDP-DG(i-12:0/a-15:0) => CL(i-13:0/i-24:0/i-12:0/a-15:0) + Cytidine monophosphate
PG(i-13:0/i-24:0) + CDP-DG(i-12:0/a-17:0) => CL(i-13:0/i-24:0/i-12:0/a-17:0) + Cytidine monophosphate
PG(i-13:0/i-24:0) + CDP-DG(i-12:0/a-21:0) => CL(i-13:0/i-24:0/i-12:0/a-21:0) + Cytidine monophosphate
PG(i-13:0/i-24:0) + CDP-DG(i-12:0/a-25:0) => CL(i-13:0/i-24:0/i-12:0/a-25:0) + Cytidine monophosphate
PG(i-13:0/i-24:0) + CDP-DG(i-12:0/i-12:0) => CL(i-13:0/i-24:0/i-12:0/i-12:0) + Cytidine monophosphate
PG(i-13:0/i-24:0) + CDP-DG(i-12:0/i-13:0) => CL(i-13:0/i-24:0/i-12:0/i-13:0) + Cytidine monophosphate
PG(i-13:0/i-24:0) + CDP-DG(i-12:0/i-14:0) => CL(i-13:0/i-24:0/i-12:0/i-14:0) + Cytidine monophosphate
PG(i-13:0/i-24:0) + CDP-DG(i-12:0/i-15:0) => CL(i-13:0/i-24:0/i-12:0/i-15:0) + Cytidine monophosphate
PG(i-13:0/i-24:0) + CDP-DG(i-12:0/i-16:0) => CL(i-13:0/i-24:0/i-12:0/i-16:0) + Cytidine monophosphate
PG(i-13:0/i-24:0) + CDP-DG(i-12:0/i-17:0) => CL(i-13:0/i-24:0/i-12:0/i-17:0) + Cytidine monophosphate
PG(i-13:0/i-24:0) + CDP-DG(i-12:0/i-18:0) => CL(i-13:0/i-24:0/i-12:0/i-18:0) + Cytidine monophosphate
PG(i-13:0/i-24:0) + CDP-DG(i-12:0/i-19:0) => CL(i-13:0/i-24:0/i-12:0/i-19:0) + Cytidine monophosphate
PG(i-13:0/i-24:0) + CDP-DG(i-12:0/i-20:0) => CL(i-13:0/i-24:0/i-12:0/i-20:0) + Cytidine monophosphate
PG(i-13:0/i-24:0) + CDP-DG(i-12:0/i-21:0) => CL(i-13:0/i-24:0/i-12:0/i-21:0) + Cytidine monophosphate
PG(i-13:0/i-24:0) + CDP-DG(i-12:0/i-22:0) => CL(i-13:0/i-24:0/i-12:0/i-22:0) + Cytidine monophosphate
PG(i-13:0/i-24:0) + CDP-DG(i-12:0/i-24:0) => CL(i-13:0/i-24:0/i-12:0/i-24:0) + Cytidine monophosphate
PG(i-13:0/i-24:0) + CDP-DG(i-13:0/18:2(9Z,11Z)) => CL(i-13:0/i-24:0/i-13:0/18:2(9Z,11Z)) + Cytidine monophosphate
PG(i-13:0/i-24:0) + CDP-DG(i-13:0/a-13:0) => CL(i-13:0/i-24:0/i-13:0/a-13:0) + Cytidine monophosphate
PG(i-13:0/i-24:0) + CDP-DG(i-13:0/a-15:0) => CL(i-13:0/i-24:0/i-13:0/a-15:0) + Cytidine monophosphate
PG(i-13:0/i-24:0) + CDP-DG(i-13:0/a-17:0) => CL(i-13:0/i-24:0/i-13:0/a-17:0) + Cytidine monophosphate
PG(i-13:0/i-24:0) + CDP-DG(i-13:0/a-21:0) => CL(i-13:0/i-24:0/i-13:0/a-21:0) + Cytidine monophosphate
PG(i-13:0/i-24:0) + CDP-DG(i-13:0/a-25:0) => CL(i-13:0/i-24:0/i-13:0/a-25:0) + Cytidine monophosphate
PG(i-13:0/i-24:0) + CDP-DG(i-13:0/i-12:0) => CL(i-13:0/i-24:0/i-13:0/i-12:0) + Cytidine monophosphate